One subsystem of kaleta_new (LewisLabUCSD/celegans_reconciliation), a genome-scale metabolic model of Caenorhabditis elegans: 47 reactions and 30 genes.

- H2O + (alpha-D-Glucosyl)3-(alpha-D-mannosyl)8-beta-D-mannosyl-diacetylchitobiosyl-L-asparagine (protein) → glc2Man9GlcNac2Asn + Beta-D-glucose in the mitochondrion. mannosyl-oligosaccharide glucosidase (EC 3.2.1.106), encoded by mogs-1 [WBGene00008775]. Synonyms: Glc       3     Man       9     NAc       2      oligosaccharide glucosidase,                          trimming glucosidase I
proteins: MONOMER909-1970
citations:
- H2O + (alpha-D-Glucosyl)3-(alpha-D-mannosyl)8-beta-D-mannosyl-diacetylchitobiosyl-L-asparagine (protein) → glc2Man9GlcNac2Asn + Beta-D-glucose in the nucleus. mannosyl-oligosaccharide glucosidase (EC 3.2.1.106), encoded by mogs-1 [WBGene00008775]. Synonyms: Glc       3     Man       9     NAc       2      oligosaccharide glucosidase,                          trimming glucosidase I
proteins: MONOMER909-1970
citations:
- MGn + UDP-N-acetyl-D-glucosamine → GnGn + H+ + UDP in the cytosol. RXN909 313 c (EC 2.4.1.143), encoded by gly-20 [WBGene00001645]. Synonyms: none
proteins: C03E10.4
citations:
- GDP-D-mannose + N,N'-Diacetylchitobiosyldiphosphodolichol → H+ + GDP + mannosyl-(N-acetylglucosaminyl)2-diphosphodolichol in the mitochondrion. chitobiosyldiphosphodolichol β-mannosyltransferase (EC 2.4.1.142), encoded by algn-1 [WBGene00020820]. Synonyms: none
proteins: T26A5.4
citations:
- GDP-D-mannose + mannosyl-(N-acetylglucosaminyl)2-diphosphodolichol → H+ + GDP + (mannosyl)2-(N-acetylglucosaminyl)2-diphosphodolichol in the mitochondrion. GDP-Man:Man1GlcNAc2-PP-Dol α-1,3-mannosyltransferase (EC 2.4.1.132), encoded by algn-2 [WBGene00017282]. Synonyms: none
proteins: F09E5.2
citations:
- GDP-D-mannose + (mannosyl)2-(N-acetylglucosaminyl)2-diphosphodolichol → H+ + GDP + (mannosyl)3-(N-acetylglucosaminyl)2-diphosphodolichol in the mitochondrion. GDP-Man:Man2GlcNAc2-PP-Dol α-1,6-mannosyltransferase (EC 2.4.1.257), encoded by algn-2 [WBGene00017282]. Synonyms: none
proteins: F09E5.2
citations:
- man5 + UDP-N-acetyl-D-glucosamine → man5Gn + H+ + UDP in the nucleus. RXN909 291 n (EC 2.3.1.101), encoded by gly-14 [WBGene00001639]. Synonyms: none
proteins: M01F1.1
citations:
- GDP-D-mannose + Dolichol phosphate → GDP + Dolichyl phosphate D-mannose in the nucleus. dolichyl-phosphate β-D-mannosyltransferase (EC 2.4.1.83), encoded by dpm-1 [WBGene00022044]. Synonyms: Mannosylphosphoryldolichol synthase, Mannosylphosphodolichol synthase, Dolichol-phosphate mannose synthase,                          Dolichol-phosphate mannosyltransferase
proteins: Y66H1A.2
citations:
- GDP-D-mannose + lipid-linked oligosaccharide → Man(2)GlcNAc(2)-PP-Dol + lipid-linked -alpha(1 -3)-D-mannosyl-D-mannose-oligosaccharide in the mitochondrion. Glycolipid 3-α-mannosyltransferase (EC 2.4.1.132), encoded by algn-2 [WBGene00017282]. Synonyms: Mannosyltransferase II
proteins: F09E5.2
citations:
- GDP-D-mannose + Man(2)GlcNAc(2)-PP-Dol → Man(3)GlcNAc(2)-PP-Dol + GDP in the mitochondrion. RXN3O 378 m (EC 2.4.1.-), encoded by algn-2 [WBGene00017282]. Synonyms: none
proteins: F09E5.2
citations:
- GDP-D-mannose + lipid-linked oligosaccharide → Man(2)GlcNAc(2)-PP-Dol + lipid-linked -alpha(1 -3)-D-mannosyl-D-mannose-oligosaccharide in the cytosol. Glycolipid 3-α-mannosyltransferase (EC 2.4.1.132), encoded by algn-2 [WBGene00017282]. Synonyms: Mannosyltransferase II
proteins: F09E5.2
citations:
- GDP-D-mannose + Man(2)GlcNAc(2)-PP-Dol → Man(3)GlcNAc(2)-PP-Dol + GDP in the cytosol. RXN3O 378 c (EC 2.4.1.-), encoded by algn-2 [WBGene00017282]. Synonyms: none
proteins: F09E5.2
citations:
- GDP-D-mannose + Man(3)GlcNAc(2)-PP-Dol → Man(4)GlcNAc(2)-PP-Dol + GDP in the cytosol. RXN3O 379 c (EC 2.4.1.-), encoded by algn-11 [WBGene00015162]. Synonyms: none
proteins: B0361.8
citations:
- GDP-D-mannose + Man(4)GlcNAc(2)-PP-Dol → Man(5)GlcNAc(2)-PP-Dol + GDP in the cytosol. Glycolipid 2-α-mannosyltransferase (EC 2.4.1.131), encoded by algn-11 [WBGene00015162]. Synonyms: none
proteins: B0361.8
citations:
- Man(5)GlcNAc(2)-PP-Dol + Dolichyl phosphate D-mannose → Man(6)GlcNAc(2)-PP-Dol + Dolichol phosphate in the cytosol. RXN3O 291 c (EC 2.4.1.130), encoded by algn-3 [WBGene00010720]. Synonyms: none
proteins: K09E4.2
citations:
- Man(6)GlcNAc(2)-PP-Dol + Dolichyl phosphate D-mannose → Man(7)GlcNAc(2)-PP-Dol + Dolichol phosphate in the cytosol. RXN3O 3 c (EC 2.4.1.130), encoded by algn-9 [WBGene00007556]. Synonyms: none
proteins: C14A4.3
citations:
- Man(7)GlcNAc(2)-PP-Dol + Dolichyl phosphate D-mannose → Man(8)GlcNAc(2)-PP-Dol + Dolichol phosphate in the cytosol. RXN3O 11 c (EC 2.4.1.130), encoded by algn-12 [WBGene00022629]. Synonyms: none
proteins: ZC513.5
citations:
- UDPglucose + Dolichol phosphate → UDP + dolichyl -beta-D-glucosyl phosphate in the cytosol. dolichyl-phosphate β-glucosyltransferase (EC 2.4.1.117), encoded by algn-5 [WBGene00019276]. Synonyms: none
proteins: H43I07.3
citations:
- Glc(2)Man(9)GlcNac(2)-PP-Dol + dolichyl -beta-D-glucosyl phosphate → Glc(3)Man(9)GlcNAc(2)-PP-Dol + Dolichol phosphate in the cytosol. RXN3O 413 c (EC 2.4.1.-), encoded by algn-10 [WBGene00007043]. Synonyms: none
proteins: T24D1.4
citations:
- Glc(3)Man(9)GlcNAc(2)-PP-Dol + [protein]-L-asparagine ⇌ H+ + Dolichol phosphate + (alpha-D-Glucosyl)3-(alpha-D-mannosyl)8-beta-D-mannosyl-diacetylchitobiosyl-L-asparagine (protein) in the cytosol. Dolichyl-diphosphooligosaccharide--protein glycosyltransferase (EC 2.4.99.18), encoded by (stt-3 [WBGene00020437]) or (ribo-1 [WBGene00020683] and ostb-1 [WBGene00011638] and dad-1 [WBGene00000896] and ZK686.3 [WBGene00022793]). Synonyms: none
proteins: T12A2.2, T22D1.4, T09A5.11, MONOMER909-2, ZK686.3
citations:
- GDP-D-mannose + Dolichol phosphate → GDP + Dolichyl phosphate D-mannose in the cytosol. dolichyl-phosphate β-D-mannosyltransferase (EC 2.4.1.83), encoded by (dpm-3 [WBGene00009219]) or (dpm-1 [WBGene00022044]). Synonyms: Mannosylphosphoryldolichol synthase, Mannosylphosphodolichol synthase, Dolichol-phosphate mannose synthase,                          Dolichol-phosphate mannosyltransferase
proteins: F28D1.11, Y66H1A.2
citations:
- Man(8)GlcNAc(2)-PP-Dol + Dolichyl phosphate D-mannose → Man(9)GlcNAc(2)-PP-Dol + Dolichol phosphate in the cytosol. RXN3O 259 c (EC 2.4.1.130), encoded by algn-9 [WBGene00007556]. Synonyms: none
proteins: C14A4.3
citations:
- Man(9)GlcNAc(2)-PP-Dol + dolichyl -beta-D-glucosyl phosphate → Glc(1)Man(9)GlcNAc(2)-PP-Dol + Dolichol phosphate in the cytosol. RXN3O 411 c (EC 2.4.1.-), encoded by algn-6 [WBGene00007435]. Synonyms: none
proteins: C08B11.8
citations:
- Glc(1)Man(9)GlcNAc(2)-PP-Dol + dolichyl -beta-D-glucosyl phosphate → Glc(2)Man(9)GlcNac(2)-PP-Dol + Dolichol phosphate in the cytosol. RXN3O 412 c (EC 2.4.1.-), encoded by algn-8 [WBGene00007464]. Synonyms: none
proteins: MONOMER909-3448
citations:
- UDP-N-acetyl-D-glucosamine + Dolichol phosphate → UMP + N-Acetyl-D-glucosaminyldiphosphodolichol in the cytosol. UDP-N-acetylglucosamine—dolichyl-phosphate                        N-acetylglucosaminephosphotransferase (EC 2.7.8.15), encoded by algn-7 [WBGene00013362]. Synonyms: GlcNAc-1-P transferase, N-acetylglucosamine-1-phosphate transferase
proteins: Y60A3A.14
citations:
- UDP-N-acetyl-D-glucosamine + N-Acetyl-D-glucosaminyldiphosphodolichol → H+ + UDP + N,N'-Diacetylchitobiosyldiphosphodolichol in the cytosol. N-acetylglucosaminyldiphosphodolichol                        N-acetylglucosaminyltransferase (EC 2.4.1.141), encoded by algn-13 [hpo-17]. Synonyms: none
proteins: R10D12.12
citations:
- GDP-D-mannose + N,N'-Diacetylchitobiosyldiphosphodolichol → H+ + GDP + mannosyl-(N-acetylglucosaminyl)2-diphosphodolichol in the cytosol. chitobiosyldiphosphodolichol β-mannosyltransferase (EC 2.4.1.142), encoded by algn-1 [WBGene00020820]. Synonyms: none
proteins: T26A5.4
citations:
- GDP-D-mannose + mannosyl-(N-acetylglucosaminyl)2-diphosphodolichol → H+ + GDP + (mannosyl)2-(N-acetylglucosaminyl)2-diphosphodolichol in the cytosol. GDP-Man:Man1GlcNAc2-PP-Dol α-1,3-mannosyltransferase (EC 2.4.1.132), encoded by algn-2 [WBGene00017282]. Synonyms: none
proteins: F09E5.2
citations:
- GDP-D-mannose + (mannosyl)2-(N-acetylglucosaminyl)2-diphosphodolichol → H+ + GDP + (mannosyl)3-(N-acetylglucosaminyl)2-diphosphodolichol in the cytosol. GDP-Man:Man2GlcNAc2-PP-Dol α-1,6-mannosyltransferase (EC 2.4.1.257), encoded by algn-2 [WBGene00017282]. Synonyms: none
proteins: F09E5.2
citations:
- GDP-D-mannose + (mannosyl)3-(N-acetylglucosaminyl)2-diphosphodolichol → 2 H+ + 2 GDP + (mannosyl)5-(N-acetylglucosaminyl)2-diphosphodolichol in the cytosol. GDP-Man:Man3GlcNAc2-PP-Dol α-1,2-mannosyltransferase (EC 2.4.1.131), encoded by algn-11 [WBGene00015162]. Synonyms: none
proteins: B0361.8
citations:
- Dolichyl phosphate D-mannose + (mannosyl)5-(N-acetylglucosaminyl)2-diphosphodolichol → H+ + Dolichol phosphate + (mannosyl)6-(N-acetylglucosaminyl)2-diphosphodolichol in the cytosol. Dol-P-Man:Man5GlcNAc2                       -PP-Dol α-1,3-mannosyltransferase (EC 2.4.1.258), no gene assigned. Synonyms: none
citations:
- Dolichyl phosphate D-mannose + (mannosyl)6-(N-acetylglucosaminyl)2-diphosphodolichol → H+ + Dolichol phosphate + (mannosyl)7-(N-acetylglucosaminyl)2-diphosphodolichol in the cytosol. Dol-P-Man:Man6GlcNAc2                       -PP-Dol α-1,2-mannosyltransferase (EC 2.4.1.259), encoded by algn-9 [WBGene00007556]. Synonyms: none
proteins: C14A4.3
citations:
- Dolichyl phosphate D-mannose + (mannosyl)7-(N-acetylglucosaminyl)2-diphosphodolichol → H+ + Dolichol phosphate + (mannosyl)8-(N-acetylglucosaminyl)2-diphosphodolichol in the cytosol. Dol-P-Man:Man7GlcNAc2                       -PP-Dol α-1,6-mannosyltransferase (EC 2.4.1.260), encoded by algn-12 [WBGene00022629]. Synonyms: none
proteins: ZC513.5
citations:
- Dolichyl phosphate D-mannose + (mannosyl)8-(N-acetylglucosaminyl)2-diphosphodolichol → H+ + Dolichol phosphate + (mannosyl)9-(N-acetylglucosaminyl)2-diphosphodolichol in the cytosol. Dol-P-Man:Man8GlcNAc2                       -PP-Dol α-1,2-mannosyltransferase (EC 2.4.1.261), encoded by algn-9 [WBGene00007556]. Synonyms: none
proteins: C14A4.3
citations:
- (mannosyl)9-(N-acetylglucosaminyl)2-diphosphodolichol + dolichyl -beta-D-glucosyl phosphate → H+ + Dolichol phosphate + glucosyl-(mannosyl)9-(N-acetylglucosaminyl)2-diphosphodolichol in the cytosol. Dol-P-Glc:Man9GlcNAc2                       -PP-Dol α-1,3-glucosyltransferase (EC 2.4.1.267), encoded by algn-6 [WBGene00007435]. Synonyms: dolichyl pyrophosphate Man9GlcNAc2 alpha-1,3-glucosyltransferase, dolichyl-P-Glc:Man9GlcNAc2-PP-dolichyl                          glucosyltransferase
proteins: C08B11.8
citations:
- glucosyl-(mannosyl)9-(N-acetylglucosaminyl)2-diphosphodolichol + dolichyl -beta-D-glucosyl phosphate → H+ + Dolichol phosphate + (glucosyl)2(mannosyl)9-(N-acetylglucosaminyl)2-diphosphodolichol in the cytosol. Dol-P-Glc:Glc1Man9GlcNAc2-PP-Dol                        α-1,3-glucosyltransferase (EC 2.4.1.265), no gene assigned. Synonyms: dolichyl pyrophosphate Glc1Man9GlcNAc2 alpha-1,3-glucosyltransferase, dolichyl-P-Glc:Glc1Man9GlcNAc2-PP-dolichyl                          glucosyltransferase
citations:
- dolichyl -beta-D-glucosyl phosphate + (glucosyl)2(mannosyl)9-(N-acetylglucosaminyl)2-diphosphodolichol → H+ + Dolichol phosphate + oligosaccharide-diphosphodolichol in the cytosol. Dol-P-Glc:Glc2Man9GlcNAc2-PP-Dolα-1,2-glucosyltransferase (EC 2.4.1.256), no gene assigned. Synonyms: dolichyl-phosphate-glucose-glycolipid alpha-glucosyltransferase
citations:
- GDP-D-mannose + mannosyl-(N-acetylglucosaminyl)2-diphosphodolichol → Man(2)GlcNAc(2)-PP-Dol + GDP in the cytosol. RXN909 341 c (EC 2.4.1.-), no gene assigned. Synonyms: none
citations:
- H2O + (alpha-D-Glucosyl)3-(alpha-D-mannosyl)8-beta-D-mannosyl-diacetylchitobiosyl-L-asparagine (protein) → glc2Man9GlcNac2Asn + Beta-D-glucose in the cytosol. mannosyl-oligosaccharide glucosidase (EC 3.2.1.106), encoded by mogs-1 [WBGene00008775]. Synonyms: Glc       3     Man       9     NAc       2      oligosaccharide glucosidase,                          trimming glucosidase I
proteins: MONOMER909-1970
citations:
- glc2Man9GlcNac2Asn + H2O → glc1Man9GlcNac2Asn + Beta-D-glucose in the cytosol. RXN909 282 c (EC 3.2.1.84), encoded by (aagr-3 [WBGene00009583]) or (aagr-4 [WBGene00018682]). Synonyms: none
proteins: MONOMER909-1374, F52D1.1
citations:
- glc1Man9GlcNac2Asn + H2O → man9GlcNac2Asn + Beta-D-glucose in the cytosol. RXN909 281 c (EC 3.2.1.84), encoded by (aagr-4 [WBGene00018682]) or (aagr-3 [WBGene00009583]). Synonyms: none
proteins: F52D1.1, MONOMER909-1374
citations:
- H2O + man9GlcNac2Asn → man8GlcNac2Asn + D-Mannose in the cytosol. RXN909 283 c (EC 3.2.1.113), encoded by (mans-3 [WBGene00020197]) or (mans-4 [WBGene00013881]) or (mans-1 [WBGene00008411]). Synonyms: none
proteins: T03G11.4, ZC410.3, D2030.1
citations:
- man8GlcNac2Asn + H2O → man7GlcNac2Asn + D-Mannose in the cytosol. RXN909 284 c (EC 3.2.1.113), encoded by (mans-3 [WBGene00020197]) or (mans-4 [WBGene00013881]) or (mans-1 [WBGene00008411]). Synonyms: none
proteins: T03G11.4, ZC410.3, D2030.1
citations:
- H2O + man7GlcNac2Asn → man6GlcNac2Asn + D-Mannose in the cytosol. RXN909 285 c (EC 3.2.1.113), encoded by (mans-3 [WBGene00020197]) or (mans-4 [WBGene00013881]) or (mans-1 [WBGene00008411]). Synonyms: none
proteins: T03G11.4, ZC410.3, D2030.1
citations:
- man6GlcNac2Asn + H2O → man5 + D-Mannose in the cytosol. RXN909 286 c (EC 3.2.1.113), no gene assigned. Synonyms: none
citations:
- 2 H2O + man5 → MM + 2 D-Mannose in the cytosol. mannosyl-oligosaccharide 1,3-1,6-α-mannosidase (EC 3.2.1.114), encoded by aman-2 [WBGene00010284]. Synonyms: mannosidase II, exo-1,3-1,6-alpha-mannosidase, alpha-D-mannosidase II, alpha-mannosidase II,                              alpha1-3,6-mannosidase, GlcNAc transferase I-dependent alpha1,3[alpha1,6]mannosidase, Golgi alpha-mannosidase II, ManII,                          1,3(1,6)-alpha-D-mannosidase, 1,3-(1,6-)mannosyl-oligosaccharide alpha-D-mannohydrolase
proteins: MONOMER909-1268
citations:
- man5 + UDP-N-acetyl-D-glucosamine → man5Gn + H+ + UDP in the cytosol. RXN909 291 c (EC 2.3.1.101), encoded by (gly-14 [WBGene00001639]) or (gly-12 [WBGene00001637]) or (gly-13 [WBGene00001638]). Synonyms: none
proteins: M01F1.1, F48E3.1, B0416.6
citations:

Subsystem: N-glycan biosynthesis